# Nonribosomal peptide structures - Rhodopseudomonas palustris HaA2
KEGG pathway rpb01054
Organism: Rhodopseudomonas palustris HaA2 (Prokaryotes > Bacteria > Alphaproteobacteria > Rhodopseudomonas)
Projected from a reference pathway through KEGG orthologs, so not all of it need apply to this organism.
Class: Metabolism > Metabolism of terpenoids and polyketides

## Genes
RPB_1147: aspartate racemase [K01779; EC 5.1.1.13]

## Compounds on the reference map, across all species
L-Serine; Viomycin; Bleomycin B2; Microcystin LR; Gramicidin S; Pristinamycin IA; Mycosubtilin; Tyrocidine; Fengycin; Surfactin; Lichenysin D; Iturin A; Bacillomycin D; Syringomycin; Bacitracin A; Aminomalonyl-[acp]; Colibactin
